Pentose phosphate pathway in Yarrowia lipolytica
Subsystem of v4.1.2 (Halion1/dFBA-Y.lipo), a genome-scale metabolic model of Yarrowia lipolytica. It holds 21 reactions and 20 genes.

- D-fructose 1-phosphate <=> D-glyceraldehyde + dihydroxyacetone phosphate in the cytoplasm. D-fructose 1-phosphate D-glyceraldehyde-3-phosphate-lyase (EC 4.1.2.13), encoded by YALI0E26004g. Reaction included due to orthology and bidirectional BLAST with S. cerevisiae gene, added by getModelFromHomology
- D-fructose 1,6-bisphosphate <=> dihydroxyacetone phosphate + glyceraldehyde 3-phosphate in the cytoplasm. fructose-bisphosphate aldolase (EC 4.1.2.13), encoded by YALI0E26004g. PMID 8435847. Reaction included due to orthology and bidirectional BLAST with S. cerevisiae gene, added by getModelFromHomology
- sedoheptulose 1,7-bisphosphate <=> D-erythrose 4-phosphate + dihydroxyacetone phosphate in the cytoplasm. sedoheptulose 1,7-bisphosphate D-glyceraldehyde-3-phosphate-lyase (EC 4.1.2.13), encoded by YALI0E26004g. Reaction included due to orthology and bidirectional BLAST with S. cerevisiae gene, added by getModelFromHomology
- glyceraldehyde 3-phosphate + sedoheptulose 7-phosphate <=> D-erythrose 4-phosphate + D-fructose 6-phosphate in the cytoplasm. transaldolase (EC 2.2.1.2), encoded by YALI0F15587g. PMID 8300619. Reaction included due to orthology and bidirectional BLAST with S. cerevisiae gene, added by getModelFromHomology
- D-erythrose 4-phosphate + D-xylulose 5-phosphate <=> D-fructose 6-phosphate + glyceraldehyde 3-phosphate in the cytoplasm. transketolase 2 (EC 2.2.1.1), encoded by YALI0E06479g. Reaction included due to orthology and bidirectional BLAST with S. cerevisiae gene, added by getModelFromHomology
- D-glucose 6-phosphate <=> D-fructose 6-phosphate in the cytoplasm. glucose-6-phosphate isomerase (EC 5.3.1.9), encoded by YALI0F07711g. PMID 8435847. Reaction included due to orthology and bidirectional BLAST with S. cerevisiae gene, added by getModelFromHomology
- ATP + D-fructose 6-phosphate => ADP + D-fructose 1,6-bisphosphate + H+ in the cytoplasm. phosphofructokinase (EC 2.7.1.11), encoded by YALI0D16357g and YALI0D16357g. PMID 3007939. Reaction included due to bidirectional BLAST with S. cerevisiae gene, added by getModelFromHomology
- D-fructose 1,6-bisphosphate + H2O => D-fructose 6-phosphate + phosphate in the cytoplasm. fructose-bisphosphatase (EC 3.1.3.11), encoded by YALI0A15972g. Reaction included due to orthology and bidirectional BLAST with S. cerevisiae gene, added by getModelFromHomology
- D-xylulose 5-phosphate + ribose-5-phosphate <=> glyceraldehyde 3-phosphate + sedoheptulose 7-phosphate in the cytoplasm. transketolase 1 (EC 2.2.1.1), encoded by YALI0E06479g. PMID 8268320. Reaction included due to orthology and bidirectional BLAST with S. cerevisiae gene, added by getModelFromHomology
- ATP + sedoheptulose 7-phosphate => ADP + H+ + sedoheptulose 1,7-bisphosphate in the cytoplasm. phosphofructokinase (s7p) (EC 2.7.1.11), encoded by YALI0D16357g and YALI0D16357g. Reaction included due to bidirectional BLAST with S. cerevisiae gene, added by getModelFromHomology
- ATP + 2-deoxy-D-ribose => ADP + H+ + 2-deoxy-D-ribose 5-phosphate in the cytoplasm. deoxyribokinase (EC 2.7.1.15), encoded by YALI0B14927g. Reaction curated in iYali4.0
- D-glucose 6-phosphate + NADP(+) => 6-O-phosphono-D-glucono-1,5-lactone + H+ + NADPH in the cytoplasm. glucose 6-phosphate dehydrogenase (EC 1.1.1.49), encoded by YALI0E22649g. PMID 2269430. Reaction included due to orthology and bidirectional BLAST with S. cerevisiae gene, added by getModelFromHomology
- 6-O-phosphono-D-glucono-1,5-lactone + H2O => 6-phospho-D-gluconate + H+ in the cytoplasm. 6-phosphogluconolactonase (EC 3.1.1.31), encoded by YALI0C19085g or YALI0E11671g. PMID 14454532.
- 6-phospho-D-gluconate + NADP(+) => CO2 + D-ribulose 5-phosphate + NADPH in the cytoplasm. phosphogluconate dehydrogenase (EC 1.1.1.44), encoded by YALI0B15598g. PMID 24626. Reaction included due to orthology and bidirectional BLAST with S. cerevisiae gene, added by getModelFromHomology
- D-ribulose 5-phosphate <=> ribose-5-phosphate in the cytoplasm. ribose-5-phosphate isomerase (EC 5.3.1.6), encoded by YALI0B06941g. PMID 9763699. Reaction included due to bidirectional BLAST with S. cerevisiae gene, added by getModelFromHomology
- alpha-D-ribose 1-phosphate <=> ribose-5-phosphate in the cytoplasm. phosphopentomutase (EC 5.4.2.2, 5.4.2.7), encoded by YALI0E02090g or YALI0E02244g. Reaction included due to orthology and bidirectional BLAST with S. cerevisiae gene, added by getModelFromHomology
- ATP + ribose-5-phosphate => AMP + H+ + PRPP in the cytoplasm. phosphoribosylpyrophosphate synthetase (EC 2.7.6.1), encoded by (YALI0E32351g and YALI0B00836g) or (YALI0F25047g and YALI0B13552g). PMID 10212224. Reaction included due to orthology and bidirectional BLAST with S. cerevisiae gene, added by getModelFromHomology, manual curated grRules
- D-ribulose 5-phosphate <=> D-xylulose 5-phosphate in the cytoplasm. ribulose 5-phosphate 3-epimerase (EC 5.1.3.1), encoded by YALI0C11880g. PMID 9032985. Reaction included due to orthology and bidirectional BLAST with S. cerevisiae gene, added by getModelFromHomology
- D-glucose 6-phosphate <=> D-glucose 1-phosphate in the cytoplasm. phosphoglucomutase (EC 5.4.2.2), encoded by YALI0E02090g. PMID 18042468, 8119301. Reaction included due to orthology and bidirectional BLAST with S. cerevisiae gene, added by getModelFromHomology
- ATP + D-ribose => ADP + H+ + ribose-5-phosphate in the cytoplasm. ribokinase (EC 2.7.1.15), encoded by YALI0B14927g. PMID 1964349. Reaction curated in iYali4.0
- ATP + D-gluconate => 6-phospho-D-gluconate + ADP + H+ in the cytoplasm. ATP:D-Gluconate 6-phosphotransferase (EC 2.7.1.12), encoded by YALI0F07821g. Reaction curated by previous model reconstruction (iNL895, iYL619_PCP, etc.)